Pyrimidine catabolism in Streptococcus pneumoniae PCS8203
Subsystem of AGORA2 Streptococcus pneumoniae PCS8203, a genome-scale metabolic model of Streptococcus pneumoniae PCS8203, version 2.01. It holds 6 reactions and 6 genes.

1. DCMP Deaminase, EC 3.5.4.12
   dCMP + H2O + H+ <-> dUMP + Ammonium  (cytosol)
   Genes: Streptococcus_pneumoniae_PCS8203__.RAST.CDS.1881

2. Deoxycytidine Deaminase, EC 3.5.4.5
   Deoxycytidine + H2O + H+ -> Deoxyuridine + Ammonium  (cytosol)
   Genes: Streptococcus_pneumoniae_PCS8203__.RAST.CDS.414 or Streptococcus_pneumoniae_PCS8203__.RAST.CDS.613

3. DUTP Diphosphatase, EC 3.6.1.-, 3.6.1.23, 3.6.1.9
   dUTP + H2O -> dUMP + H+ + Diphosphate  (cytosol)
   Genes: Streptococcus_pneumoniae_PCS8203__.RAST.CDS.126

4. Cytidine Deaminase, EC 3.5.4.5
   Cytidine + H2O + H+ -> Ammonium + Uridine  (cytosol)
   Genes: Streptococcus_pneumoniae_PCS8203__.RAST.CDS.414 or Streptococcus_pneumoniae_PCS8203__.RAST.CDS.613

5. Pyrimidine-Nucleoside Phosphorylase (Uracil), EC 2.4.2.2, 2.4.2.3
   phosphate + Uridine <-> alpha-D-Ribose 1-phosphate + uracil  (cytosol)
   Genes: Streptococcus_pneumoniae_PCS8203__.RAST.CDS.611 or Streptococcus_pneumoniae_PCS8203__.RAST.CDS.175

6. pyrimidine nucleoside phosphorylase cytosine, EC 2.4.2.2
   cytosine + alpha-D-Ribose 1-phosphate <-> Cytidine + phosphate  (cytosol)
   Genes: Streptococcus_pneumoniae_PCS8203__.RAST.CDS.611